Carnitine shuttle (cytosolic) in Homo sapiens (part 1 of 2)
Subsystem of ecModel_batch (SysBioChalmers/EnzymeConstrained_humanModels), a genome-scale metabolic model of Homo sapiens. It holds 440 reactions and 3 genes.

reaction | equation | compartment | EC | gene rule | PMID
arm_HMR_0159: (arm) | butyryl-CoA + L-carnitine → pmet_HMR_0159 | cytosol | - | CPT1A or CPT1C or CPT1B | -
HMR_0159No1: (No1) | pmet_HMR_0159 [cytosol] + 0.0057438 prot_P50416 [extracellular] → CoA [cytosol] + O-butanoylcarnitine [cytosol] | several | - | CPT1A | -
arm_HMR_0159_REV: (reversible) (arm) | CoA + O-butanoylcarnitine → pmet_HMR_0159_REV | cytosol | - | CPT1A or CPT1C or CPT1B | -
HMR_0159_REVNo1: (reversible) (No1) | 0.0057438 prot_P50416 [extracellular] + pmet_HMR_0159_REV [cytosol] → butyryl-CoA [cytosol] + L-carnitine [cytosol] | several | - | CPT1A | -
arm_HMR_2611: (arm) | (9E)-tetradecenoyl-CoA + L-carnitine → pmet_HMR_2611 | cytosol | - | CPT1A or CPT1C or CPT1B | -
HMR_2611No1: (No1) | 0.0057438 prot_P50416 [extracellular] + pmet_HMR_2611 [cytosol] → CoA [cytosol] + tetradecenoylcarnitine(5) [cytosol] | several | - | CPT1A | -
arm_HMR_2611_REV: (reversible) (arm) | CoA + tetradecenoylcarnitine(5) → pmet_HMR_2611_REV | cytosol | - | CPT1A or CPT1C or CPT1B | -
HMR_2611_REVNo1: (reversible) (No1) | 0.0057438 prot_P50416 [extracellular] + pmet_HMR_2611_REV [cytosol] → (9E)-tetradecenoyl-CoA [cytosol] + L-carnitine [cytosol] | several | - | CPT1A | -
arm_HMR_2614: (arm) | (7Z)-tetradecenoyl-CoA + L-carnitine → pmet_HMR_2614 | cytosol | - | CPT1A or CPT1C or CPT1B | -
HMR_2614No1: (No1) | 0.0057438 prot_P50416 [extracellular] + pmet_HMR_2614 [cytosol] → CoA [cytosol] + tetradecenoylcarnitine(7) [cytosol] | several | - | CPT1A | -
arm_HMR_2614_REV: (reversible) (arm) | CoA + tetradecenoylcarnitine(7) → pmet_HMR_2614_REV | cytosol | - | CPT1A or CPT1C or CPT1B | -
HMR_2614_REVNo1: (reversible) (No1) | 0.0057438 prot_P50416 [extracellular] + pmet_HMR_2614_REV [cytosol] → (7Z)-tetradecenoyl-CoA [cytosol] + L-carnitine [cytosol] | several | - | CPT1A | -
arm_HMR_2620: (arm) | 5-tetradecenoyl-CoA + L-carnitine → pmet_HMR_2620 | cytosol | - | CPT1A or CPT1C or CPT1B | -
HMR_2620No1: (No1) | 0.0057438 prot_P50416 [extracellular] + pmet_HMR_2620 [cytosol] → CoA [cytosol] + tetradecenoylcarnitine(9) [cytosol] | several | - | CPT1A | -
arm_HMR_2620_REV: (reversible) (arm) | CoA + tetradecenoylcarnitine(9) → pmet_HMR_2620_REV | cytosol | - | CPT1A or CPT1C or CPT1B | -
HMR_2620_REVNo1: (reversible) (No1) | 0.0057438 prot_P50416 [extracellular] + pmet_HMR_2620_REV [cytosol] → 5-tetradecenoyl-CoA [cytosol] + L-carnitine [cytosol] | several | - | CPT1A | -
arm_HMR_2633: (arm) | 7-hexadecenoyl-CoA + L-carnitine → pmet_HMR_2633 | cytosol | - | CPT1A or CPT1C or CPT1B | -
HMR_2633No1: (No1) | 0.0057438 prot_P50416 [extracellular] + pmet_HMR_2633 [cytosol] → CoA [cytosol] + hexadecenoylcarnitine(9) [cytosol] | several | - | CPT1A | -
arm_HMR_2633_REV: (reversible) (arm) | CoA + hexadecenoylcarnitine(9) → pmet_HMR_2633_REV | cytosol | - | CPT1A or CPT1C or CPT1B | -
HMR_2633_REVNo1: (reversible) (No1) | 0.0057438 prot_P50416 [extracellular] + pmet_HMR_2633_REV [cytosol] → 7-hexadecenoyl-CoA [cytosol] + L-carnitine [cytosol] | several | - | CPT1A | -
arm_HMR_2648: (arm) | (10Z)-heptadecenoyl-CoA + L-carnitine → pmet_HMR_2648 | cytosol | - | CPT1A or CPT1C or CPT1B | -
HMR_2648No1: (No1) | 0.0057438 prot_P50416 [extracellular] + pmet_HMR_2648 [cytosol] → CoA [cytosol] + heptadecenoylcarnitine(7) [cytosol] | several | - | CPT1A | -
arm_HMR_2648_REV: (reversible) (arm) | CoA + heptadecenoylcarnitine(7) → pmet_HMR_2648_REV | cytosol | - | CPT1A or CPT1C or CPT1B | -
HMR_2648_REVNo1: (reversible) (No1) | 0.0057438 prot_P50416 [extracellular] + pmet_HMR_2648_REV [cytosol] → (10Z)-heptadecenoyl-CoA [cytosol] + L-carnitine [cytosol] | several | - | CPT1A | -
arm_HMR_2651: (arm) | 9-heptadecenoyl-CoA + L-carnitine → pmet_HMR_2651 | cytosol | - | CPT1A or CPT1C or CPT1B | -
HMR_2651No1: (No1) | 0.0057438 prot_P50416 [extracellular] + pmet_HMR_2651 [cytosol] → CoA [cytosol] + heptadecenoylcarnitine(8) [cytosol] | several | - | CPT1A | -
arm_HMR_2651_REV: (reversible) (arm) | CoA + heptadecenoylcarnitine(8) → pmet_HMR_2651_REV | cytosol | - | CPT1A or CPT1C or CPT1B | -
HMR_2651_REVNo1: (reversible) (No1) | 0.0057438 prot_P50416 [extracellular] + pmet_HMR_2651_REV [cytosol] → 9-heptadecenoyl-CoA [cytosol] + L-carnitine [cytosol] | several | - | CPT1A | -
arm_HMR_2657: (arm) | (13Z)-octadecenoyl-CoA + L-carnitine → pmet_HMR_2657 | cytosol | - | CPT1A or CPT1C or CPT1B | -
HMR_2657No1: (No1) | 0.0057438 prot_P50416 [extracellular] + pmet_HMR_2657 [cytosol] → CoA [cytosol] + octadecenoylcarnitine(5) [cytosol] | several | - | CPT1A | -
arm_HMR_2657_REV: (reversible) (arm) | CoA + octadecenoylcarnitine(5) → pmet_HMR_2657_REV | cytosol | - | CPT1A or CPT1C or CPT1B | -
HMR_2657_REVNo1: (reversible) (No1) | 0.0057438 prot_P50416 [extracellular] + pmet_HMR_2657_REV [cytosol] → (13Z)-octadecenoyl-CoA [cytosol] + L-carnitine [cytosol] | several | - | CPT1A | -
arm_HMR_2666: (arm) | (9E)-octadecenoyl-CoA + L-carnitine → pmet_HMR_2666 | cytosol | - | CPT1A or CPT1C or CPT1B | -
HMR_2666No1: (No1) | 0.0057438 prot_P50416 [extracellular] + pmet_HMR_2666 [cytosol] → (9E)-octadecenoylcarnitine [cytosol] + CoA [cytosol] | several | - | CPT1A | -
arm_HMR_2666_REV: (reversible) (arm) | (9E)-octadecenoylcarnitine + CoA → pmet_HMR_2666_REV | cytosol | - | CPT1A or CPT1C or CPT1B | -
HMR_2666_REVNo1: (reversible) (No1) | 0.0057438 prot_P50416 [extracellular] + pmet_HMR_2666_REV [cytosol] → (9E)-octadecenoyl-CoA [cytosol] + L-carnitine [cytosol] | several | - | CPT1A | -
arm_HMR_2669: (arm) | (7Z)-octadecenoyl-CoA + L-carnitine → pmet_HMR_2669 | cytosol | - | CPT1A or CPT1C or CPT1B | -
HMR_2669No1: (No1) | 0.0057438 prot_P50416 [extracellular] + pmet_HMR_2669 [cytosol] → CoA [cytosol] + octadecenoylcarnitine(11) [cytosol] | several | - | CPT1A | -
arm_HMR_2669_REV: (reversible) (arm) | CoA + octadecenoylcarnitine(11) → pmet_HMR_2669_REV | cytosol | - | CPT1A or CPT1C or CPT1B | -
HMR_2669_REVNo1: (reversible) (No1) | 0.0057438 prot_P50416 [extracellular] + pmet_HMR_2669_REV [cytosol] → (7Z)-octadecenoyl-CoA [cytosol] + L-carnitine [cytosol] | several | - | CPT1A | -
arm_HMR_2672: (arm) | (6Z,9Z)-octadecadienoyl-CoA + L-carnitine → pmet_HMR_2672 | cytosol | - | CPT1A or CPT1C or CPT1B | -
HMR_2672No1: (No1) | 0.0057438 prot_P50416 [extracellular] + pmet_HMR_2672 [cytosol] → (6Z,9Z)-octadecadienoylcarnitine [cytosol] + CoA [cytosol] | several | - | CPT1A | -
arm_HMR_2672_REV: (reversible) (arm) | (6Z,9Z)-octadecadienoylcarnitine + CoA → pmet_HMR_2672_REV | cytosol | - | CPT1A or CPT1C or CPT1B | -
HMR_2672_REVNo1: (reversible) (No1) | 0.0057438 prot_P50416 [extracellular] + pmet_HMR_2672_REV [cytosol] → (6Z,9Z)-octadecadienoyl-CoA [cytosol] + L-carnitine [cytosol] | several | - | CPT1A | -
arm_HMR_2681: (arm) | (13Z)-eicosenoyl-CoA + L-carnitine → pmet_HMR_2681 | cytosol | - | CPT1A or CPT1C or CPT1B | -
HMR_2681No1: (No1) | 0.0057438 prot_P50416 [extracellular] + pmet_HMR_2681 [cytosol] → CoA [cytosol] + eicosenoylcarnitine(7) [cytosol] | several | - | CPT1A | -
arm_HMR_2681_REV: (reversible) (arm) | CoA + eicosenoylcarnitine(7) → pmet_HMR_2681_REV | cytosol | - | CPT1A or CPT1C or CPT1B | -
HMR_2681_REVNo1: (reversible) (No1) | 0.0057438 prot_P50416 [extracellular] + pmet_HMR_2681_REV [cytosol] → (13Z)-eicosenoyl-CoA [cytosol] + L-carnitine [cytosol] | several | - | CPT1A | -
arm_HMR_2684: (arm) | (11Z)-eicosenoyl-CoA + L-carnitine → pmet_HMR_2684 | cytosol | - | CPT1A or CPT1C or CPT1B | -
HMR_2684No1: (No1) | 0.0057438 prot_P50416 [extracellular] + pmet_HMR_2684 [cytosol] → CoA [cytosol] + eicosenoylcarnitine(9) [cytosol] | several | - | CPT1A | -
arm_HMR_2684_REV: (reversible) (arm) | CoA + eicosenoylcarnitine(9) → pmet_HMR_2684_REV | cytosol | - | CPT1A or CPT1C or CPT1B | -
HMR_2684_REVNo1: (reversible) (No1) | 0.0057438 prot_P50416 [extracellular] + pmet_HMR_2684_REV [cytosol] → (11Z)-eicosenoyl-CoA [cytosol] + L-carnitine [cytosol] | several | - | CPT1A | -
arm_HMR_2687: (arm) | 9-eicosenoyl-CoA + L-carnitine → pmet_HMR_2687 | cytosol | - | CPT1A or CPT1C or CPT1B | -
HMR_2687No1: (No1) | 0.0057438 prot_P50416 [extracellular] + pmet_HMR_2687 [cytosol] → CoA [cytosol] + eicosenoylcarnitine(11) [cytosol] | several | - | CPT1A | -
arm_HMR_2687_REV: (reversible) (arm) | CoA + eicosenoylcarnitine(11) → pmet_HMR_2687_REV | cytosol | - | CPT1A or CPT1C or CPT1B | -
HMR_2687_REVNo1: (reversible) (No1) | 0.0057438 prot_P50416 [extracellular] + pmet_HMR_2687_REV [cytosol] → 9-eicosenoyl-CoA [cytosol] + L-carnitine [cytosol] | several | - | CPT1A | -
arm_HMR_2690: (arm) | (8Z,11Z)-eicosadienoyl-CoA + L-carnitine → pmet_HMR_2690 | cytosol | - | CPT1A or CPT1C or CPT1B | -
HMR_2690No1: (No1) | 0.0057438 prot_P50416 [extracellular] + pmet_HMR_2690 [cytosol] → (8Z,11Z)-eicosadienoylcarnitine [cytosol] + CoA [cytosol] | several | - | CPT1A | -
arm_HMR_2690_REV: (reversible) (arm) | (8Z,11Z)-eicosadienoylcarnitine + CoA → pmet_HMR_2690_REV | cytosol | - | CPT1A or CPT1C or CPT1B | -
HMR_2690_REVNo1: (reversible) (No1) | 0.0057438 prot_P50416 [extracellular] + pmet_HMR_2690_REV [cytosol] → (8Z,11Z)-eicosadienoyl-CoA [cytosol] + L-carnitine [cytosol] | several | - | CPT1A | -
arm_HMR_2693: (arm) | (5Z,8Z,11Z)-eicosatrienoyl-CoA + L-carnitine → pmet_HMR_2693 | cytosol | - | CPT1A or CPT1C or CPT1B | -
HMR_2693No1: (No1) | 0.0057438 prot_P50416 [extracellular] + pmet_HMR_2693 [cytosol] → (5Z,8Z,11Z)-eicosatrienoylcarnitine [cytosol] + CoA [cytosol] | several | - | CPT1A | -
arm_HMR_2693_REV: (reversible) (arm) | (5Z,8Z,11Z)-eicosatrienoylcarnitine + CoA → pmet_HMR_2693_REV | cytosol | - | CPT1A or CPT1C or CPT1B | -
HMR_2693_REVNo1: (reversible) (No1) | 0.0057438 prot_P50416 [extracellular] + pmet_HMR_2693_REV [cytosol] → (5Z,8Z,11Z)-eicosatrienoyl-CoA [cytosol] + L-carnitine [cytosol] | several | - | CPT1A | -
arm_HMR_2705: (arm) | (13Z)-docosenoyl-CoA + L-carnitine → pmet_HMR_2705 | cytosol | - | CPT1A or CPT1C or CPT1B | -
HMR_2705No1: (No1) | 0.0057438 prot_P50416 [extracellular] + pmet_HMR_2705 [cytosol] → CoA [cytosol] + docosenoylcarnitine [cytosol] | several | - | CPT1A | -
arm_HMR_2705_REV: (reversible) (arm) | CoA + docosenoylcarnitine → pmet_HMR_2705_REV | cytosol | - | CPT1A or CPT1C or CPT1B | -
HMR_2705_REVNo1: (reversible) (No1) | 0.0057438 prot_P50416 [extracellular] + pmet_HMR_2705_REV [cytosol] → (13Z)-docosenoyl-CoA [cytosol] + L-carnitine [cytosol] | several | - | CPT1A | -
arm_HMR_2708: (arm) | (11Z)-docosenoyl-CoA + L-carnitine → pmet_HMR_2708 | cytosol | - | CPT1A or CPT1C or CPT1B | -
HMR_2708No1: (No1) | 0.0057438 prot_P50416 [extracellular] + pmet_HMR_2708 [cytosol] → CoA [cytosol] + docosenoylcarnitine(11) [cytosol] | several | - | CPT1A | -
arm_HMR_2708_REV: (reversible) (arm) | CoA + docosenoylcarnitine(11) → pmet_HMR_2708_REV | cytosol | - | CPT1A or CPT1C or CPT1B | -
HMR_2708_REVNo1: (reversible) (No1) | 0.0057438 prot_P50416 [extracellular] + pmet_HMR_2708_REV [cytosol] → (11Z)-docosenoyl-CoA [cytosol] + L-carnitine [cytosol] | several | - | CPT1A | -
arm_HMR_2714: (arm) | (6Z,9Z,12Z,15Z)-octadecatetraenoyl-CoA + L-carnitine → pmet_HMR_2714 | cytosol | - | CPT1A or CPT1C or CPT1B | -
HMR_2714No1: (No1) | 0.0057438 prot_P50416 [extracellular] + pmet_HMR_2714 [cytosol] → (6Z,9Z,12Z,15Z)-octadecatetraenoylcarnitine [cytosol] + CoA [cytosol] | several | - | CPT1A | -
arm_HMR_2714_REV: (reversible) (arm) | (6Z,9Z,12Z,15Z)-octadecatetraenoylcarnitine + CoA → pmet_HMR_2714_REV | cytosol | - | CPT1A or CPT1C or CPT1B | -
HMR_2714_REVNo1: (reversible) (No1) | 0.0057438 prot_P50416 [extracellular] + pmet_HMR_2714_REV [cytosol] → (6Z,9Z,12Z,15Z)-octadecatetraenoyl-CoA [cytosol] + L-carnitine [cytosol] | several | - | CPT1A | -
arm_HMR_2717: (arm) | (8Z,11Z,14Z,17Z)-eicosatetraenoyl-CoA + L-carnitine → pmet_HMR_2717 | cytosol | - | CPT1A or CPT1C or CPT1B | -
HMR_2717No1: (No1) | 0.0057438 prot_P50416 [extracellular] + pmet_HMR_2717 [cytosol] → (8Z,11Z,14Z,17Z)-eicosatetraenoylcarnitine [cytosol] + CoA [cytosol] | several | - | CPT1A | -
arm_HMR_2717_REV: (reversible) (arm) | (8Z,11Z,14Z,17Z)-eicosatetraenoylcarnitine + CoA → pmet_HMR_2717_REV | cytosol | - | CPT1A or CPT1C or CPT1B | -
HMR_2717_REVNo1: (reversible) (No1) | 0.0057438 prot_P50416 [extracellular] + pmet_HMR_2717_REV [cytosol] → (8Z,11Z,14Z,17Z)-eicosatetraenoyl-CoA [cytosol] + L-carnitine [cytosol] | several | - | CPT1A | -
arm_HMR_2720: (arm) | (5Z,8Z,11Z,14Z,17Z)-eicosapentaenoyl-CoA + L-carnitine → pmet_HMR_2720 | cytosol | - | CPT1A or CPT1C or CPT1B | -
HMR_2720No1: (No1) | 0.0057438 prot_P50416 [extracellular] + pmet_HMR_2720 [cytosol] → (5Z,8Z,11Z,14Z,17Z)-eicosapentaenoylcarnitine [cytosol] + CoA [cytosol] | several | - | CPT1A | -
arm_HMR_2720_REV: (reversible) (arm) | (5Z,8Z,11Z,14Z,17Z)-eicosapentaenoylcarnitine + CoA → pmet_HMR_2720_REV | cytosol | - | CPT1A or CPT1C or CPT1B | -
HMR_2720_REVNo1: (reversible) (No1) | 0.0057438 prot_P50416 [extracellular] + pmet_HMR_2720_REV [cytosol] → (5Z,8Z,11Z,14Z,17Z)-eicosapentaenoyl-CoA [cytosol] + L-carnitine [cytosol] | several | - | CPT1A | -
arm_HMR_2726: (arm) | (7Z,10Z,13Z,16Z,19Z)-docosapentaenoyl-CoA + L-carnitine → pmet_HMR_2726 | cytosol | - | CPT1A or CPT1C or CPT1B | -
HMR_2726No1: (No1) | 0.0057438 prot_P50416 [extracellular] + pmet_HMR_2726 [cytosol] → (7Z,10Z,13Z,16Z,19Z)-docosapentaenoylcarnitine [cytosol] + CoA [cytosol] | several | - | CPT1A | -
arm_HMR_2726_REV: (reversible) (arm) | (7Z,10Z,13Z,16Z,19Z)-docosapentaenoylcarnitine + CoA → pmet_HMR_2726_REV | cytosol | - | CPT1A or CPT1C or CPT1B | -
HMR_2726_REVNo1: (reversible) (No1) | 0.0057438 prot_P50416 [extracellular] + pmet_HMR_2726_REV [cytosol] → (7Z,10Z,13Z,16Z,19Z)-docosapentaenoyl-CoA [cytosol] + L-carnitine [cytosol] | several | - | CPT1A | -
arm_HMR_2730: (arm) | (4Z,7Z,10Z,13Z,16Z,19Z)-docosahexaenoyl-CoA + L-carnitine → pmet_HMR_2730 | cytosol | - | CPT1A or CPT1C or CPT1B | -
HMR_2730No1: (No1) | 0.0057438 prot_P50416 [extracellular] + pmet_HMR_2730 [cytosol] → CoA [cytosol] + docosahexaenoylcarnitine [cytosol] | several | - | CPT1A | -
arm_HMR_2730_REV: (reversible) (arm) | CoA + docosahexaenoylcarnitine → pmet_HMR_2730_REV | cytosol | - | CPT1A or CPT1C or CPT1B | -
HMR_2730_REVNo1: (reversible) (No1) | 0.0057438 prot_P50416 [extracellular] + pmet_HMR_2730_REV [cytosol] → (4Z,7Z,10Z,13Z,16Z,19Z)-docosahexaenoyl-CoA [cytosol] + L-carnitine [cytosol] | several | - | CPT1A | -
arm_HMR_2733: (arm) | (11Z,14Z,17Z)-eicosatrienoyl-CoA + L-carnitine → pmet_HMR_2733 | cytosol | - | CPT1A or CPT1C or CPT1B | -
HMR_2733No1: (No1) | 0.0057438 prot_P50416 [extracellular] + pmet_HMR_2733 [cytosol] → (11Z,14Z,17Z)-eicosatrienoylcarnitine [cytosol] + CoA [cytosol] | several | - | CPT1A | -
arm_HMR_2733_REV: (reversible) (arm) | (11Z,14Z,17Z)-eicosatrienoylcarnitine + CoA → pmet_HMR_2733_REV | cytosol | - | CPT1A or CPT1C or CPT1B | -
HMR_2733_REVNo1: (reversible) (No1) | 0.0057438 prot_P50416 [extracellular] + pmet_HMR_2733_REV [cytosol] → (11Z,14Z,17Z)-eicosatrienoyl-CoA [cytosol] + L-carnitine [cytosol] | several | - | CPT1A | -
arm_HMR_2736: (arm) | 13,16,19-docosatrienoyl-CoA + L-carnitine → pmet_HMR_2736 | cytosol | - | CPT1A or CPT1C or CPT1B | -
HMR_2736No1: (No1) | 0.0057438 prot_P50416 [extracellular] + pmet_HMR_2736 [cytosol] → 13,16,19-docosatrienoylcarnitine [cytosol] + CoA [cytosol] | several | - | CPT1A | -
arm_HMR_2736_REV: (reversible) (arm) | 13,16,19-docosatrienoylcarnitine + CoA → pmet_HMR_2736_REV | cytosol | - | CPT1A or CPT1C or CPT1B | -
HMR_2736_REVNo1: (reversible) (No1) | 0.0057438 prot_P50416 [extracellular] + pmet_HMR_2736_REV [cytosol] → 13,16,19-docosatrienoyl-CoA [cytosol] + L-carnitine [cytosol] | several | - | CPT1A | -
arm_HMR_2739: (arm) | 10,13,16,19-docosatetraenoyl-CoA + L-carnitine → pmet_HMR_2739 | cytosol | - | CPT1A or CPT1C or CPT1B | -
HMR_2739No1: (No1) | 0.0057438 prot_P50416 [extracellular] + pmet_HMR_2739 [cytosol] → 10,13,16,19-docosatetraenoylcarnitine [cytosol] + CoA [cytosol] | several | - | CPT1A | -
arm_HMR_2739_REV: (reversible) (arm) | 10,13,16,19-docosatetraenoylcarnitine + CoA → pmet_HMR_2739_REV | cytosol | - | CPT1A or CPT1C or CPT1B | -
HMR_2739_REVNo1: (reversible) (No1) | 0.0057438 prot_P50416 [extracellular] + pmet_HMR_2739_REV [cytosol] → 10,13,16,19-docosatetraenoyl-CoA [cytosol] + L-carnitine [cytosol] | several | - | CPT1A | -
arm_HMR_2759: (arm) | (7Z,10Z,13Z,16Z)-docosatetraenoyl-CoA + L-carnitine → pmet_HMR_2759 | cytosol | - | CPT1A or CPT1C or CPT1B | -
HMR_2759No1: (No1) | 0.0057438 prot_P50416 [extracellular] + pmet_HMR_2759 [cytosol] → CoA [cytosol] + ocosatetraenoylcarnitine [cytosol] | several | - | CPT1A | -
arm_HMR_2759_REV: (reversible) (arm) | CoA + ocosatetraenoylcarnitine → pmet_HMR_2759_REV | cytosol | - | CPT1A or CPT1C or CPT1B | -
HMR_2759_REVNo1: (reversible) (No1) | 0.0057438 prot_P50416 [extracellular] + pmet_HMR_2759_REV [cytosol] → (7Z,10Z,13Z,16Z)-docosatetraenoyl-CoA [cytosol] + L-carnitine [cytosol] | several | - | CPT1A | -
arm_HMR_2762: (arm) | (4Z,7Z,10Z,13Z,16Z)-docosapentaenoyl-CoA + L-carnitine → pmet_HMR_2762 | cytosol | - | CPT1A or CPT1C or CPT1B | -
HMR_2762No1: (No1) | 0.0057438 prot_P50416 [extracellular] + pmet_HMR_2762 [cytosol] → (4Z,7Z,10Z,13Z,16Z)-docosapentaenoylcarnitine [cytosol] + CoA [cytosol] | several | - | CPT1A | -
arm_HMR_2762_REV: (reversible) (arm) | (4Z,7Z,10Z,13Z,16Z)-docosapentaenoylcarnitine + CoA → pmet_HMR_2762_REV | cytosol | - | CPT1A or CPT1C or CPT1B | -
HMR_2762_REVNo1: (reversible) (No1) | 0.0057438 prot_P50416 [extracellular] + pmet_HMR_2762_REV [cytosol] → (4Z,7Z,10Z,13Z,16Z)-docosapentaenoyl-CoA [cytosol] + L-carnitine [cytosol] | several | - | CPT1A | -
arm_HMR_2768: (arm) | (11Z,14Z)-eicosadienoyl-CoA + L-carnitine → pmet_HMR_2768 | cytosol | - | CPT1A or CPT1C or CPT1B | -
HMR_2768No1: (No1) | 0.0057438 prot_P50416 [extracellular] + pmet_HMR_2768 [cytosol] → CoA [cytosol] + eicosadienoylcarnitine [cytosol] | several | - | CPT1A | -
arm_HMR_2768_REV: (reversible) (arm) | CoA + eicosadienoylcarnitine → pmet_HMR_2768_REV | cytosol | - | CPT1A or CPT1C or CPT1B | -
HMR_2768_REVNo1: (reversible) (No1) | 0.0057438 prot_P50416 [extracellular] + pmet_HMR_2768_REV [cytosol] → (11Z,14Z)-eicosadienoyl-CoA [cytosol] + L-carnitine [cytosol] | several | - | CPT1A | -
arm_HMR_2771: (arm) | (13Z,16Z)-docosadienoyl-CoA + L-carnitine → pmet_HMR_2771 | cytosol | - | CPT1A or CPT1C or CPT1B | -
HMR_2771No1: (No1) | 0.0057438 prot_P50416 [extracellular] + pmet_HMR_2771 [cytosol] → (13Z,16Z)-docosadienoylcarnitine [cytosol] + CoA [cytosol] + H+ [cytosol] | several | - | CPT1A | -
arm_HMR_2771_REV: (reversible) (arm) | (13Z,16Z)-docosadienoylcarnitine + CoA + H+ → pmet_HMR_2771_REV | cytosol | - | CPT1A or CPT1C or CPT1B | -
HMR_2771_REVNo1: (reversible) (No1) | 0.0057438 prot_P50416 [extracellular] + pmet_HMR_2771_REV [cytosol] → (13Z,16Z)-docosadienoyl-CoA [cytosol] + L-carnitine [cytosol] | several | - | CPT1A | -
arm_HMR_2774: (arm) | 10,13,16-docosatrienoyl-CoA + L-carnitine → pmet_HMR_2774 | cytosol | - | CPT1A or CPT1C or CPT1B | -
HMR_2774No1: (No1) | 0.0057438 prot_P50416 [extracellular] + pmet_HMR_2774 [cytosol] → 10,13,16-docosatrienoylcarnitine [cytosol] + CoA [cytosol] | several | - | CPT1A | -
arm_HMR_2774_REV: (reversible) (arm) | 10,13,16-docosatrienoylcarnitine + CoA → pmet_HMR_2774_REV | cytosol | - | CPT1A or CPT1C or CPT1B | -
HMR_2774_REVNo1: (reversible) (No1) | 0.0057438 prot_P50416 [extracellular] + pmet_HMR_2774_REV [cytosol] → 10,13,16-docosatrienoyl-CoA [cytosol] + L-carnitine [cytosol] | several | - | CPT1A | -
arm_HMR_2877: (arm) | 12,15,18,21-tetracosatetraenoyl-CoA + L-carnitine → pmet_HMR_2877 | cytosol | - | CPT1A or CPT1C or CPT1B | -
HMR_2877No1: (No1) | 0.0057438 prot_P50416 [extracellular] + pmet_HMR_2877 [cytosol] → 12,15,18,21-tetracosatetraenoylcarnitine [cytosol] + CoA [cytosol] | several | - | CPT1A | -
arm_HMR_2877_REV: (reversible) (arm) | 12,15,18,21-tetracosatetraenoylcarnitine + CoA → pmet_HMR_2877_REV | cytosol | - | CPT1A or CPT1C or CPT1B | -
HMR_2877_REVNo1: (reversible) (No1) | 0.0057438 prot_P50416 [extracellular] + pmet_HMR_2877_REV [cytosol] → 12,15,18,21-tetracosatetraenoyl-CoA [cytosol] + L-carnitine [cytosol] | several | - | CPT1A | -
arm_HMR_2591_REV: (reversible) (arm) | acetyl-CoA + L-carnitine → pmet_HMR_2591_REV | cytosol | - | CPT1A or CPT1C or CPT1B | -
HMR_2591_REVNo1: (reversible) (No1) | 0.0057438 prot_P50416 [extracellular] + pmet_HMR_2591_REV [cytosol] → CoA [cytosol] + O-acetylcarnitine [cytosol] | several | - | CPT1A | -
arm_HMR_2591: (arm) | CoA + O-acetylcarnitine → pmet_HMR_2591 | cytosol | - | CPT1A or CPT1C or CPT1B | -
HMR_2591No1: (No1) | 0.0057438 prot_P50416 [extracellular] + pmet_HMR_2591 [cytosol] → acetyl-CoA [cytosol] + L-carnitine [cytosol] | several | - | CPT1A | -
arm_HMR_2594_REV: (reversible) (arm) | L-carnitine + propanoyl-CoA → pmet_HMR_2594_REV | cytosol | - | CPT1A or CPT1C or CPT1B | -
HMR_2594_REVNo1: (reversible) (No1) | 0.0057438 prot_P50416 [extracellular] + pmet_HMR_2594_REV [cytosol] → CoA [cytosol] + O-propanoylcarnitine [cytosol] | several | - | CPT1A | -
arm_HMR_2594: (arm) | CoA + O-propanoylcarnitine → pmet_HMR_2594 | cytosol | - | CPT1A or CPT1C or CPT1B | -
HMR_2594No1: (No1) | 0.0057438 prot_P50416 [extracellular] + pmet_HMR_2594 [cytosol] → L-carnitine [cytosol] + propanoyl-CoA [cytosol] | several | - | CPT1A | -
arm_HMR_2599_REV: (reversible) (arm) | L-carnitine + malonyl-CoA → pmet_HMR_2599_REV | cytosol | - | CPT1A or CPT1C or CPT1B | -
HMR_2599_REVNo1: (reversible) (No1) | 0.0057438 prot_P50416 [extracellular] + pmet_HMR_2599_REV [cytosol] → CoA [cytosol] + malonyl-carnitin [cytosol] | several | - | CPT1A | -
arm_HMR_2599: (arm) | CoA + malonyl-carnitin → pmet_HMR_2599 | cytosol | - | CPT1A or CPT1C or CPT1B | -
HMR_2599No1: (No1) | 0.0057438 prot_P50416 [extracellular] + pmet_HMR_2599 [cytosol] → L-carnitine [cytosol] + malonyl-CoA [cytosol] | several | - | CPT1A | -
arm_HMR_2602_REV: (reversible) (arm) | lauroyl-CoA + L-carnitine → pmet_HMR_2602_REV | cytosol | - | CPT1A or CPT1C or CPT1B | -
HMR_2602_REVNo1: (reversible) (No1) | 0.0057438 prot_P50416 [extracellular] + pmet_HMR_2602_REV [cytosol] → CoA [cytosol] + dodecanoylcarnitine [cytosol] | several | - | CPT1A | -
arm_HMR_2602: (arm) | CoA + dodecanoylcarnitine → pmet_HMR_2602 | cytosol | - | CPT1A or CPT1C or CPT1B | -
HMR_2602No1: (No1) | 0.0057438 prot_P50416 [extracellular] + pmet_HMR_2602 [cytosol] → lauroyl-CoA [cytosol] + L-carnitine [cytosol] | several | - | CPT1A | -
arm_HMR_2605_REV: (reversible) (arm) | L-carnitine + tridecanoyl-CoA → pmet_HMR_2605_REV | cytosol | - | CPT1A or CPT1C or CPT1B | -
HMR_2605_REVNo1: (reversible) (No1) | 0.0057438 prot_P50416 [extracellular] + pmet_HMR_2605_REV [cytosol] → CoA [cytosol] + tridecanoylcarnitine [cytosol] | several | - | CPT1A | -
arm_HMR_2605: (arm) | CoA + tridecanoylcarnitine → pmet_HMR_2605 | cytosol | - | CPT1A or CPT1C or CPT1B | -
HMR_2605No1: (No1) | 0.0057438 prot_P50416 [extracellular] + pmet_HMR_2605 [cytosol] → L-carnitine [cytosol] + tridecanoyl-CoA [cytosol] | several | - | CPT1A | -
arm_HMR_2608_REV: (reversible) (arm) | L-carnitine + myristoyl-CoA → pmet_HMR_2608_REV | cytosol | - | CPT1A or CPT1C or CPT1B | -
HMR_2608_REVNo1: (reversible) (No1) | 0.0057438 prot_P50416 [extracellular] + pmet_HMR_2608_REV [cytosol] → CoA [cytosol] + tetradecanoylcarnitine [cytosol] | several | - | CPT1A | -
arm_HMR_2608: (arm) | CoA + tetradecanoylcarnitine → pmet_HMR_2608 | cytosol | - | CPT1A or CPT1C or CPT1B | -
HMR_2608No1: (No1) | 0.0057438 prot_P50416 [extracellular] + pmet_HMR_2608 [cytosol] → L-carnitine [cytosol] + myristoyl-CoA [cytosol] | several | - | CPT1A | -
arm_HMR_2623_REV: (reversible) (arm) | L-carnitine + pentadecanoyl-CoA → pmet_HMR_2623_REV | cytosol | - | CPT1A or CPT1C or CPT1B | -
HMR_2623_REVNo1: (reversible) (No1) | 0.0057438 prot_P50416 [extracellular] + pmet_HMR_2623_REV [cytosol] → CoA [cytosol] + pentadecanoylcarnitine [cytosol] | several | - | CPT1A | -
arm_HMR_2623: (arm) | CoA + pentadecanoylcarnitine → pmet_HMR_2623 | cytosol | - | CPT1A or CPT1C or CPT1B | -
HMR_2623No1: (No1) | 0.0057438 prot_P50416 [extracellular] + pmet_HMR_2623 [cytosol] → L-carnitine [cytosol] + pentadecanoyl-CoA [cytosol] | several | - | CPT1A | -
arm_HMR_2626_REV: (reversible) (arm) | L-carnitine + palmitoyl-CoA → pmet_HMR_2626_REV | cytosol | - | CPT1A or CPT1C or CPT1B | -
HMR_2626_REVNo1: (reversible) (No1) | 0.0057438 prot_P50416 [extracellular] + pmet_HMR_2626_REV [cytosol] → CoA [cytosol] + L-palmitoylcarnitine [cytosol] | several | - | CPT1A | -
arm_HMR_2626: (arm) | CoA + L-palmitoylcarnitine → pmet_HMR_2626 | cytosol | - | CPT1A or CPT1C or CPT1B | -
HMR_2626No1: (No1) | 0.0057438 prot_P50416 [extracellular] + pmet_HMR_2626 [cytosol] → L-carnitine [cytosol] + palmitoyl-CoA [cytosol] | several | - | CPT1A | -
arm_HMR_2636_REV: (reversible) (arm) | L-carnitine + palmitoleoyl-CoA → pmet_HMR_2636_REV | cytosol | - | CPT1A or CPT1C or CPT1B | -
HMR_2636_REVNo1: (reversible) (No1) | 0.0057438 prot_P50416 [extracellular] + pmet_HMR_2636_REV [cytosol] → CoA [cytosol] + palmitoleoyl-carnitine [cytosol] | several | - | CPT1A | -
arm_HMR_2636: (arm) | CoA + palmitoleoyl-carnitine → pmet_HMR_2636 | cytosol | - | CPT1A or CPT1C or CPT1B | -
HMR_2636No1: (No1) | 0.0057438 prot_P50416 [extracellular] + pmet_HMR_2636 [cytosol] → L-carnitine [cytosol] + palmitoleoyl-CoA [cytosol] | several | - | CPT1A | -
arm_HMR_2642_REV: (reversible) (arm) | heptadecanoyl-CoA + L-carnitine → pmet_HMR_2642_REV | cytosol | - | CPT1A or CPT1C or CPT1B | -
HMR_2642_REVNo1: (reversible) (No1) | 0.0057438 prot_P50416 [extracellular] + pmet_HMR_2642_REV [cytosol] → CoA [cytosol] + heptadecanoylcarnitine [cytosol] | several | - | CPT1A | -
arm_HMR_2642: (arm) | CoA + heptadecanoylcarnitine → pmet_HMR_2642 | cytosol | - | CPT1A or CPT1C or CPT1B | -
HMR_2642No1: (No1) | 0.0057438 prot_P50416 [extracellular] + pmet_HMR_2642 [cytosol] → heptadecanoyl-CoA [cytosol] + L-carnitine [cytosol] | several | - | CPT1A | -
arm_HMR_2654_REV: (reversible) (arm) | L-carnitine + stearoyl-CoA → pmet_HMR_2654_REV | cytosol | - | CPT1A or CPT1C or CPT1B | -
HMR_2654_REVNo1: (reversible) (No1) | 0.0057438 prot_P50416 [extracellular] + pmet_HMR_2654_REV [cytosol] → CoA [cytosol] + stearoylcarnitine [cytosol] | several | - | CPT1A | -
arm_HMR_2654: (arm) | CoA + stearoylcarnitine → pmet_HMR_2654 | cytosol | - | CPT1A or CPT1C or CPT1B | -
HMR_2654No1: (No1) | 0.0057438 prot_P50416 [extracellular] + pmet_HMR_2654 [cytosol] → L-carnitine [cytosol] + stearoyl-CoA [cytosol] | several | - | CPT1A | -
arm_HMR_2660_REV: (reversible) (arm) | cis-vaccenoyl-CoA + L-carnitine → pmet_HMR_2660_REV | cytosol | - | CPT1A or CPT1C or CPT1B | -
HMR_2660_REVNo1: (reversible) (No1) | 0.0057438 prot_P50416 [extracellular] + pmet_HMR_2660_REV [cytosol] → CoA [cytosol] + octadecenoylcarnitine(7) [cytosol] | several | - | CPT1A | -
arm_HMR_2660: (arm) | CoA + octadecenoylcarnitine(7) → pmet_HMR_2660 | cytosol | - | CPT1A or CPT1C or CPT1B | -
HMR_2660No1: (No1) | 0.0057438 prot_P50416 [extracellular] + pmet_HMR_2660 [cytosol] → cis-vaccenoyl-CoA [cytosol] + L-carnitine [cytosol] | several | - | CPT1A | -
arm_HMR_2663_REV: (reversible) (arm) | L-carnitine + oleoyl-CoA → pmet_HMR_2663_REV | cytosol | - | CPT1A or CPT1C or CPT1B | -
HMR_2663_REVNo1: (reversible) (No1) | 0.0057438 prot_P50416 [extracellular] + pmet_HMR_2663_REV [cytosol] → CoA [cytosol] + L-oleoylcarnitine [cytosol] | several | - | CPT1A | -
arm_HMR_2663: (arm) | CoA + L-oleoylcarnitine → pmet_HMR_2663 | cytosol | - | CPT1A or CPT1C or CPT1B | -
HMR_2663No1: (No1) | 0.0057438 prot_P50416 [extracellular] + pmet_HMR_2663 [cytosol] → L-carnitine [cytosol] + oleoyl-CoA [cytosol] | several | - | CPT1A | -
arm_HMR_2675_REV: (reversible) (arm) | L-carnitine + nonadecanoyl-CoA → pmet_HMR_2675_REV | cytosol | - | CPT1A or CPT1C or CPT1B | -
HMR_2675_REVNo1: (reversible) (No1) | 0.0057438 prot_P50416 [extracellular] + pmet_HMR_2675_REV [cytosol] → CoA [cytosol] + nonadecanoylcarnitine [cytosol] | several | - | CPT1A | -
arm_HMR_2675: (arm) | CoA + nonadecanoylcarnitine → pmet_HMR_2675 | cytosol | - | CPT1A or CPT1C or CPT1B | -
HMR_2675No1: (No1) | 0.0057438 prot_P50416 [extracellular] + pmet_HMR_2675 [cytosol] → L-carnitine [cytosol] + nonadecanoyl-CoA [cytosol] | several | - | CPT1A | -
arm_HMR_2678_REV: (reversible) (arm) | eicosanoyl-CoA + L-carnitine → pmet_HMR_2678_REV | cytosol | - | CPT1A or CPT1C or CPT1B | -
HMR_2678_REVNo1: (reversible) (No1) | 0.0057438 prot_P50416 [extracellular] + pmet_HMR_2678_REV [cytosol] → CoA [cytosol] + eicosanoylcarnitine [cytosol] | several | - | CPT1A | -
arm_HMR_2678: (arm) | CoA + eicosanoylcarnitine → pmet_HMR_2678 | cytosol | - | CPT1A or CPT1C or CPT1B | -
HMR_2678No1: (No1) | 0.0057438 prot_P50416 [extracellular] + pmet_HMR_2678 [cytosol] → eicosanoyl-CoA [cytosol] + L-carnitine [cytosol] | several | - | CPT1A | -
arm_HMR_2699_REV: (reversible) (arm) | heneicosanoyl-CoA + L-carnitine → pmet_HMR_2699_REV | cytosol | - | CPT1A or CPT1C or CPT1B | -
HMR_2699_REVNo1: (reversible) (No1) | 0.0057438 prot_P50416 [extracellular] + pmet_HMR_2699_REV [cytosol] → CoA [cytosol] + heneicosanoylcarnitine [cytosol] | several | - | CPT1A | -
arm_HMR_2699: (arm) | CoA + heneicosanoylcarnitine → pmet_HMR_2699 | cytosol | - | CPT1A or CPT1C or CPT1B | -
HMR_2699No1: (No1) | 0.0057438 prot_P50416 [extracellular] + pmet_HMR_2699 [cytosol] → heneicosanoyl-CoA [cytosol] + L-carnitine [cytosol] | several | - | CPT1A | -
arm_HMR_2702_REV: (reversible) (arm) | docosanoyl-CoA + L-carnitine → pmet_HMR_2702_REV | cytosol | - | CPT1A or CPT1C or CPT1B | -
HMR_2702_REVNo1: (reversible) (No1) | 0.0057438 prot_P50416 [extracellular] + pmet_HMR_2702_REV [cytosol] → CoA [cytosol] + docosanoylcarnitine [cytosol] | several | - | CPT1A | -
arm_HMR_2702: (arm) | CoA + docosanoylcarnitine → pmet_HMR_2702 | cytosol | - | CPT1A or CPT1C or CPT1B | -
HMR_2702No1: (No1) | 0.0057438 prot_P50416 [extracellular] + pmet_HMR_2702 [cytosol] → docosanoyl-CoA [cytosol] + L-carnitine [cytosol] | several | - | CPT1A | -
arm_HMR_2711_REV: (reversible) (arm) | L-carnitine + linolenoyl-CoA → pmet_HMR_2711_REV | cytosol | - | CPT1A or CPT1C or CPT1B | -
HMR_2711_REVNo1: (reversible) (No1) | 0.0057438 prot_P50416 [extracellular] + pmet_HMR_2711_REV [cytosol] → CoA [cytosol] + octadecatrienoylcarnitine [cytosol] | several | - | CPT1A | -
arm_HMR_2711: (arm) | CoA + octadecatrienoylcarnitine → pmet_HMR_2711 | cytosol | - | CPT1A or CPT1C or CPT1B | -
HMR_2711No1: (No1) | 0.0057438 prot_P50416 [extracellular] + pmet_HMR_2711 [cytosol] → L-carnitine [cytosol] + linolenoyl-CoA [cytosol] | several | - | CPT1A | -
arm_HMR_2742_REV: (reversible) (arm) | L-carnitine + linoleoyl-CoA → pmet_HMR_2742_REV | cytosol | - | CPT1A or CPT1C or CPT1B | -
HMR_2742_REVNo1: (reversible) (No1) | 0.0057438 prot_P50416 [extracellular] + pmet_HMR_2742_REV [cytosol] → CoA [cytosol] + linoleic-carnitine [cytosol] | several | - | CPT1A | -
arm_HMR_2742: (arm) | CoA + linoleic-carnitine → pmet_HMR_2742 | cytosol | - | CPT1A or CPT1C or CPT1B | -
HMR_2742No1: (No1) | 0.0057438 prot_P50416 [extracellular] + pmet_HMR_2742 [cytosol] → L-carnitine [cytosol] + linoleoyl-CoA [cytosol] | several | - | CPT1A | -
arm_HMR_2746_REV: (reversible) (arm) | gamma-linolenoyl-CoA + L-carnitine → pmet_HMR_2746_REV | cytosol | - | CPT1A or CPT1C or CPT1B | -
HMR_2746_REVNo1: (reversible) (No1) | 0.0057438 prot_P50416 [extracellular] + pmet_HMR_2746_REV [cytosol] → CoA [cytosol] + gamma-linolenoylcarnitine [cytosol] | several | - | CPT1A | -
arm_HMR_2746: (arm) | CoA + gamma-linolenoylcarnitine → pmet_HMR_2746 | cytosol | - | CPT1A or CPT1C or CPT1B | -
HMR_2746No1: (No1) | 0.0057438 prot_P50416 [extracellular] + pmet_HMR_2746 [cytosol] → gamma-linolenoyl-CoA [cytosol] + L-carnitine [cytosol] | several | - | CPT1A | -
arm_HMR_2752_REV: (reversible) (arm) | dihomo-gamma-linolenoyl-CoA + L-carnitine → pmet_HMR_2752_REV | cytosol | - | CPT1A or CPT1C or CPT1B | -
HMR_2752_REVNo1: (reversible) (No1) | 0.0057438 prot_P50416 [extracellular] + pmet_HMR_2752_REV [cytosol] → CoA [cytosol] + eicosatrienoylcarnitine [cytosol] | several | - | CPT1A | -
arm_HMR_2752: (arm) | CoA + eicosatrienoylcarnitine → pmet_HMR_2752 | cytosol | - | CPT1A or CPT1C or CPT1B | -
HMR_2752No1: (No1) | 0.0057438 prot_P50416 [extracellular] + pmet_HMR_2752 [cytosol] → dihomo-gamma-linolenoyl-CoA [cytosol] + L-carnitine [cytosol] | several | - | CPT1A | -
arm_HMR_2755_REV: (reversible) (arm) | arachidonyl-CoA + L-carnitine → pmet_HMR_2755_REV | cytosol | - | CPT1A or CPT1C or CPT1B | -
HMR_2755_REVNo1: (reversible) (No1) | 0.0057438 prot_P50416 [extracellular] + pmet_HMR_2755_REV [cytosol] → arachidonyl-carnitine [cytosol] + CoA [cytosol] | several | - | CPT1A | -
arm_HMR_2755: (arm) | arachidonyl-carnitine + CoA → pmet_HMR_2755 | cytosol | - | CPT1A or CPT1C or CPT1B | -
HMR_2755No1: (No1) | 0.0057438 prot_P50416 [extracellular] + pmet_HMR_2755 [cytosol] → arachidonyl-CoA [cytosol] + L-carnitine [cytosol] | several | - | CPT1A | -
arm_HMR_3032_REV: (reversible) (arm) | L-carnitine + octanoyl-CoA → pmet_HMR_3032_REV | cytosol | - | CPT1A or CPT1C or CPT1B | -
HMR_3032_REVNo1: (reversible) (No1) | 0.0057438 prot_P50416 [extracellular] + pmet_HMR_3032_REV [cytosol] → CoA [cytosol] + L-octanoylcarnitine [cytosol] | several | - | CPT1A | -
arm_HMR_3032: (arm) | CoA + L-octanoylcarnitine → pmet_HMR_3032 | cytosol | - | CPT1A or CPT1C or CPT1B | -
HMR_3032No1: (No1) | 0.0057438 prot_P50416 [extracellular] + pmet_HMR_3032 [cytosol] → L-carnitine [cytosol] + octanoyl-CoA [cytosol] | several | - | CPT1A | -
HMR_3032No2: (No2) | 0.0057438 prot_Q8TCG5 [extracellular] + pmet_HMR_3032 [cytosol] → L-carnitine [cytosol] + octanoyl-CoA [cytosol] | several | - | CPT1C | -
HMR_3032No3: (No3) | 0.0057438 prot_Q92523 [extracellular] + pmet_HMR_3032 [cytosol] → L-carnitine [cytosol] + octanoyl-CoA [cytosol] | several | - | CPT1B | -
HMR_3032_REVNo2: (reversible) (No2) | 0.0057438 prot_Q8TCG5 [extracellular] + pmet_HMR_3032_REV [cytosol] → CoA [cytosol] + L-octanoylcarnitine [cytosol] | several | - | CPT1C | -
HMR_3032_REVNo3: (reversible) (No3) | 0.0057438 prot_Q92523 [extracellular] + pmet_HMR_3032_REV [cytosol] → CoA [cytosol] + L-octanoylcarnitine [cytosol] | several | - | CPT1B | -
HMR_2755No2: (No2) | 0.0057438 prot_Q8TCG5 [extracellular] + pmet_HMR_2755 [cytosol] → arachidonyl-CoA [cytosol] + L-carnitine [cytosol] | several | - | CPT1C | -
HMR_2755No3: (No3) | 0.0057438 prot_Q92523 [extracellular] + pmet_HMR_2755 [cytosol] → arachidonyl-CoA [cytosol] + L-carnitine [cytosol] | several | - | CPT1B | -
HMR_2755_REVNo2: (reversible) (No2) | 0.0057438 prot_Q8TCG5 [extracellular] + pmet_HMR_2755_REV [cytosol] → arachidonyl-carnitine [cytosol] + CoA [cytosol] | several | - | CPT1C | -
HMR_2755_REVNo3: (reversible) (No3) | 0.0057438 prot_Q92523 [extracellular] + pmet_HMR_2755_REV [cytosol] → arachidonyl-carnitine [cytosol] + CoA [cytosol] | several | - | CPT1B | -
HMR_2752No2: (No2) | 0.0057438 prot_Q8TCG5 [extracellular] + pmet_HMR_2752 [cytosol] → dihomo-gamma-linolenoyl-CoA [cytosol] + L-carnitine [cytosol] | several | - | CPT1C | -
HMR_2752No3: (No3) | 0.0057438 prot_Q92523 [extracellular] + pmet_HMR_2752 [cytosol] → dihomo-gamma-linolenoyl-CoA [cytosol] + L-carnitine [cytosol] | several | - | CPT1B | -
HMR_2752_REVNo2: (reversible) (No2) | 0.0057438 prot_Q8TCG5 [extracellular] + pmet_HMR_2752_REV [cytosol] → CoA [cytosol] + eicosatrienoylcarnitine [cytosol] | several | - | CPT1C | -
HMR_2752_REVNo3: (reversible) (No3) | 0.0057438 prot_Q92523 [extracellular] + pmet_HMR_2752_REV [cytosol] → CoA [cytosol] + eicosatrienoylcarnitine [cytosol] | several | - | CPT1B | -
HMR_2746No2: (No2) | 0.0057438 prot_Q8TCG5 [extracellular] + pmet_HMR_2746 [cytosol] → gamma-linolenoyl-CoA [cytosol] + L-carnitine [cytosol] | several | - | CPT1C | -
HMR_2746No3: (No3) | 0.0057438 prot_Q92523 [extracellular] + pmet_HMR_2746 [cytosol] → gamma-linolenoyl-CoA [cytosol] + L-carnitine [cytosol] | several | - | CPT1B | -
HMR_2746_REVNo2: (reversible) (No2) | 0.0057438 prot_Q8TCG5 [extracellular] + pmet_HMR_2746_REV [cytosol] → CoA [cytosol] + gamma-linolenoylcarnitine [cytosol] | several | - | CPT1C | -
HMR_2746_REVNo3: (reversible) (No3) | 0.0057438 prot_Q92523 [extracellular] + pmet_HMR_2746_REV [cytosol] → CoA [cytosol] + gamma-linolenoylcarnitine [cytosol] | several | - | CPT1B | -
HMR_2742No2: (No2) | 0.0057438 prot_Q8TCG5 [extracellular] + pmet_HMR_2742 [cytosol] → L-carnitine [cytosol] + linoleoyl-CoA [cytosol] | several | - | CPT1C | -